Metabolic pathways - Polymorphum gilvum (part 1 of 9)
KEGG pathway pgv01100
Organism: Polymorphum gilvum (Prokaryotes > Bacteria > Alphaproteobacteria > Polymorphum)
Projected from a reference pathway through KEGG orthologs, so not all of it need apply to this organism.
Class: Pathway map

Fatty acid biosynthesis, elongation (module M00083, complete in this genome)
(1) Acetyl-[acyl-carrier protein] + Malonyl-[acyl-carrier protein] <=> Acetoacetyl-[acp]. Acetyl-[acyl-carrier protein] + Malonyl-[acyl-carrier protein] <=> Acetoacetyl-[acp] + CO2 + Acyl-carrier protein (R04355, EC 2.3.1.179, 2.3.1.41). Catalysed by 3-oxoacyl-[acyl-carrier-protein] synthase I: fabB (SL003B_0063); 3-oxoacyl-[acyl-carrier-protein] synthase II: SL003B_2402.
(2) Acetoacetyl-[acp] <=> (3R)-3-Hydroxybutanoyl-[acyl-carrier protein]. (3R)-3-Hydroxybutanoyl-[acyl-carrier protein] + NADP+ <=> Acetoacetyl-[acp] + NADPH + H+ (R04533, EC 1.1.1.100). Catalysed by 3-oxoacyl-[acyl-carrier protein] reductase: fabG (SL003B_1130), SL003B_1484, SL003B_2341, SL003B_2404, SL003B_2533, fabG (SL003B_3115), SL003B_3812.
(3) (3R)-3-Hydroxybutanoyl-[acyl-carrier protein] <=> But-2-enoyl-[acyl-carrier protein]. (3R)-3-Hydroxybutanoyl-[acyl-carrier protein] <=> But-2-enoyl-[acyl-carrier protein] + H2O (R04428, EC 4.2.1.59). Catalysed by 3-hydroxyacyl-[acyl-carrier protein] dehydratase / trans-2-decenoyl-[acyl-carrier protein] isomerase: SL003B_0062; 3-hydroxyacyl-[acyl-carrier-protein] dehydratase: fabZ (SL003B_2103).
(4) But-2-enoyl-[acyl-carrier protein] <=> Butyryl-[acp]. Butyryl-[acp] + NAD+ <=> But-2-enoyl-[acyl-carrier protein] + NADH + H+ (R04429, EC 1.3.1.9). Catalysed by enoyl-[acyl-carrier protein] reductase I: SL003B_0064, fabI (SL003B_3317). Alternatively: Butyryl-[acp] + NADP+ <=> But-2-enoyl-[acyl-carrier protein] + NADPH + H+ (R04430, EC 1.3.1.10). Catalysed by enoyl-[acyl-carrier protein] reductase I: SL003B_0064, fabI.
(5) Butyryl-[acp] + Malonyl-[acyl-carrier protein] <=> 3-Oxohexanoyl-[acp]. Butyryl-[acp] + Malonyl-[acyl-carrier protein] <=> 3-Oxohexanoyl-[acp] + CO2 + Acyl-carrier protein (R04952, EC 2.3.1.179, 2.3.1.41). Catalysed by 3-oxoacyl-[acyl-carrier-protein] synthase I: fabB; 3-oxoacyl-[acyl-carrier-protein] synthase II: SL003B_2402.
(6) 3-Oxohexanoyl-[acp] <=> (3R)-3-Hydroxyhexanoyl-[acyl-carrier protein]. (3R)-3-Hydroxyhexanoyl-[acyl-carrier protein] + NADP+ <=> 3-Oxohexanoyl-[acp] + NADPH + H+ (R04953, EC 1.1.1.100). Catalysed by 3-oxoacyl-[acyl-carrier protein] reductase: fabG, SL003B_1484, SL003B_2341, SL003B_2404, SL003B_2533, SL003B_3812.
(7) (3R)-3-Hydroxyhexanoyl-[acyl-carrier protein] <=> trans-Hex-2-enoyl-[acp]. (3R)-3-Hydroxyhexanoyl-[acyl-carrier protein] <=> trans-Hex-2-enoyl-[acp] + H2O (R04954, EC 4.2.1.59). Catalysed by 3-hydroxyacyl-[acyl-carrier protein] dehydratase / trans-2-decenoyl-[acyl-carrier protein] isomerase: SL003B_0062; 3-hydroxyacyl-[acyl-carrier-protein] dehydratase: fabZ.
(8) trans-Hex-2-enoyl-[acp] <=> Hexanoyl-[acp]. Hexanoyl-[acp] + NAD+ <=> trans-Hex-2-enoyl-[acp] + NADH + H+ (R04955, EC 1.3.1.9). Catalysed by enoyl-[acyl-carrier protein] reductase I: SL003B_0064, fabI. Alternatively: Hexanoyl-[acp] + NADP+ <=> trans-Hex-2-enoyl-[acp] + NADPH + H+ (R04956, EC 1.3.1.10). Catalysed by enoyl-[acyl-carrier protein] reductase I: SL003B_0064, fabI.
(9) Hexanoyl-[acp] + Malonyl-[acyl-carrier protein] <=> 3-Oxooctanoyl-[acp]. Hexanoyl-[acp] + Malonyl-[acyl-carrier protein] <=> 3-Oxooctanoyl-[acp] + CO2 + Acyl-carrier protein (R04957, EC 2.3.1.179, 2.3.1.41). Catalysed by 3-oxoacyl-[acyl-carrier-protein] synthase I: fabB; 3-oxoacyl-[acyl-carrier-protein] synthase II: SL003B_2402.
(10) 3-Oxooctanoyl-[acp] <=> (3R)-3-Hydroxyoctanoyl-[acyl-carrier protein]. (3R)-3-Hydroxyoctanoyl-[acyl-carrier protein] + NADP+ <=> 3-Oxooctanoyl-[acp] + NADPH + H+ (R04536, EC 1.1.1.100). Catalysed by 3-oxoacyl-[acyl-carrier protein] reductase: fabG, SL003B_1484, SL003B_2341, SL003B_2404, SL003B_2533, SL003B_3812.
(11) (3R)-3-Hydroxyoctanoyl-[acyl-carrier protein] <=> trans-Oct-2-enoyl-[acp]. (3R)-3-Hydroxyoctanoyl-[acyl-carrier protein] <=> trans-Oct-2-enoyl-[acp] + H2O (R04537, EC 4.2.1.59). Catalysed by 3-hydroxyacyl-[acyl-carrier protein] dehydratase / trans-2-decenoyl-[acyl-carrier protein] isomerase: SL003B_0062; 3-hydroxyacyl-[acyl-carrier-protein] dehydratase: fabZ.
(12) trans-Oct-2-enoyl-[acp] <=> Octanoyl-[acp]. Octanoyl-[acp] + NAD+ <=> trans-Oct-2-enoyl-[acp] + NADH + H+ (R04958, EC 1.3.1.9). Catalysed by enoyl-[acyl-carrier protein] reductase I: SL003B_0064, fabI. Alternatively: Octanoyl-[acp] + NADP+ <=> trans-Oct-2-enoyl-[acp] + NADPH + H+ (R04959, EC 1.3.1.10). Catalysed by enoyl-[acyl-carrier protein] reductase I: SL003B_0064, fabI.
(13) Octanoyl-[acp] + Malonyl-[acyl-carrier protein] <=> 3-Oxodecanoyl-[acp]. Octanoyl-[acp] + Malonyl-[acyl-carrier protein] <=> 3-Oxodecanoyl-[acp] + CO2 + Acyl-carrier protein (R04960, EC 2.3.1.179, 2.3.1.41). Catalysed by 3-oxoacyl-[acyl-carrier-protein] synthase I: fabB; 3-oxoacyl-[acyl-carrier-protein] synthase II: SL003B_2402.
(14) 3-Oxodecanoyl-[acp] <=> (3R)-3-Hydroxydecanoyl-[acyl-carrier protein]. (3R)-3-Hydroxydecanoyl-[acyl-carrier protein] + NADP+ <=> 3-Oxodecanoyl-[acp] + NADPH (R04534, EC 1.1.1.100). Catalysed by 3-oxoacyl-[acyl-carrier protein] reductase: fabG, SL003B_1484, SL003B_2341, SL003B_2404, SL003B_2533, SL003B_3812.
(15) (3R)-3-Hydroxydecanoyl-[acyl-carrier protein] <=> trans-Dec-2-enoyl-[acp]. (3R)-3-Hydroxydecanoyl-[acyl-carrier protein] <=> trans-Dec-2-enoyl-[acp] + H2O (R04535, EC 4.2.1.59). Catalysed by 3-hydroxyacyl-[acyl-carrier protein] dehydratase / trans-2-decenoyl-[acyl-carrier protein] isomerase: SL003B_0062; 3-hydroxyacyl-[acyl-carrier-protein] dehydratase: fabZ.
(16) trans-Dec-2-enoyl-[acp] <=> Decanoyl-[acp]. Decanoyl-[acp] + NAD+ <=> trans-Dec-2-enoyl-[acp] + NADH + H+ (R04961, EC 1.3.1.9). Catalysed by enoyl-[acyl-carrier protein] reductase I: SL003B_0064, fabI. Alternatively: Decanoyl-[acp] + NADP+ <=> trans-Dec-2-enoyl-[acp] + NADPH + H+ (R04962, EC 1.3.1.10). Catalysed by enoyl-[acyl-carrier protein] reductase I: SL003B_0064, fabI.
(17) Decanoyl-[acp] + Malonyl-[acyl-carrier protein] <=> 3-Oxododecanoyl-[acp]. Decanoyl-[acp] + Malonyl-[acyl-carrier protein] <=> 3-Oxododecanoyl-[acp] + CO2 + Acyl-carrier protein (R04963, EC 2.3.1.179, 2.3.1.41). Catalysed by 3-oxoacyl-[acyl-carrier-protein] synthase I: fabB; 3-oxoacyl-[acyl-carrier-protein] synthase II: SL003B_2402.
(18) 3-Oxododecanoyl-[acp] <=> (3R)-3-Hydroxydodecanoyl-[acyl-carrier protein]. (3R)-3-Hydroxydodecanoyl-[acyl-carrier protein] + NADP+ <=> 3-Oxododecanoyl-[acp] + NADPH + H+ (R04964, EC 1.1.1.100). Catalysed by 3-oxoacyl-[acyl-carrier protein] reductase: fabG, SL003B_1484, SL003B_2341, SL003B_2404, SL003B_2533, SL003B_3812.
(19) (3R)-3-Hydroxydodecanoyl-[acyl-carrier protein] <=> trans-Dodec-2-enoyl-[acp]. (3R)-3-Hydroxydodecanoyl-[acyl-carrier protein] <=> trans-Dodec-2-enoyl-[acp] + H2O (R04965, EC 4.2.1.59). Catalysed by 3-hydroxyacyl-[acyl-carrier protein] dehydratase / trans-2-decenoyl-[acyl-carrier protein] isomerase: SL003B_0062; 3-hydroxyacyl-[acyl-carrier-protein] dehydratase: fabZ.
(20) trans-Dodec-2-enoyl-[acp] <=> Dodecanoyl-[acyl-carrier protein]. Dodecanoyl-[acyl-carrier protein] + NAD+ <=> trans-Dodec-2-enoyl-[acp] + NADH + H+ (R04724, EC 1.3.1.9). Catalysed by enoyl-[acyl-carrier protein] reductase I: SL003B_0064, fabI. Alternatively: Dodecanoyl-[acyl-carrier protein] + NADP+ <=> trans-Dodec-2-enoyl-[acp] + NADPH + H+ (R04725, EC 1.3.1.10). Catalysed by enoyl-[acyl-carrier protein] reductase I: SL003B_0064, fabI.
(21) Dodecanoyl-[acyl-carrier protein] + Malonyl-[acyl-carrier protein] <=> 3-Oxotetradecanoyl-[acp]. Dodecanoyl-[acyl-carrier protein] + Malonyl-[acyl-carrier protein] <=> 3-Oxotetradecanoyl-[acp] + CO2 + Acyl-carrier protein (R04726, EC 2.3.1.179, 2.3.1.41). Catalysed by 3-oxoacyl-[acyl-carrier-protein] synthase I: fabB; 3-oxoacyl-[acyl-carrier-protein] synthase II: SL003B_2402.
(22) 3-Oxotetradecanoyl-[acp] <=> (3R)-3-Hydroxytetradecanoyl-[acyl-carrier protein]. (3R)-3-Hydroxytetradecanoyl-[acyl-carrier protein] + NADP+ <=> 3-Oxotetradecanoyl-[acp] + NADPH + H+ (R04566, EC 1.1.1.100). Catalysed by 3-oxoacyl-[acyl-carrier protein] reductase: fabG, SL003B_1484, SL003B_2341, SL003B_2404, SL003B_2533, SL003B_3812.
(23) (3R)-3-Hydroxytetradecanoyl-[acyl-carrier protein] <=> trans-Tetradec-2-enoyl-[acp]. (3R)-3-Hydroxytetradecanoyl-[acyl-carrier protein] <=> trans-Tetradec-2-enoyl-[acp] + H2O (R04568, EC 4.2.1.59). Catalysed by 3-hydroxyacyl-[acyl-carrier protein] dehydratase / trans-2-decenoyl-[acyl-carrier protein] isomerase: SL003B_0062; 3-hydroxyacyl-[acyl-carrier-protein] dehydratase: fabZ.
(24) trans-Tetradec-2-enoyl-[acp] <=> Tetradecanoyl-[acp]. Tetradecanoyl-[acp] + NAD+ <=> trans-Tetradec-2-enoyl-[acp] + NADH + H+ (R04966, EC 1.3.1.9). Catalysed by enoyl-[acyl-carrier protein] reductase I: SL003B_0064, fabI. Alternatively: Tetradecanoyl-[acp] + NADP+ <=> trans-Tetradec-2-enoyl-[acp] + NADPH + H+ (R04967, EC 1.3.1.10). Catalysed by enoyl-[acyl-carrier protein] reductase I: SL003B_0064, fabI.
(25) Tetradecanoyl-[acp] + Malonyl-[acyl-carrier protein] <=> 3-Oxohexadecanoyl-[acp]. Tetradecanoyl-[acp] + Malonyl-[acyl-carrier protein] <=> 3-Oxohexadecanoyl-[acp] + CO2 + Acyl-carrier protein (R04968, EC 2.3.1.179, 2.3.1.41). Catalysed by 3-oxoacyl-[acyl-carrier-protein] synthase I: fabB; 3-oxoacyl-[acyl-carrier-protein] synthase II: SL003B_2402.
(26) 3-Oxohexadecanoyl-[acp] <=> (3R)-3-Hydroxypalmitoyl-[acyl-carrier protein]. (3R)-3-Hydroxypalmitoyl-[acyl-carrier protein] + NADP+ <=> 3-Oxohexadecanoyl-[acp] + NADPH + H+ (R04543, EC 1.1.1.100). Catalysed by 3-oxoacyl-[acyl-carrier protein] reductase: fabG, SL003B_1484, SL003B_2341, SL003B_2404, SL003B_2533, SL003B_3812.
(27) (3R)-3-Hydroxypalmitoyl-[acyl-carrier protein] <=> trans-Hexadec-2-enoyl-[acp]. (3R)-3-Hydroxypalmitoyl-[acyl-carrier protein] <=> trans-Hexadec-2-enoyl-[acp] + H2O (R04544, EC 4.2.1.59). Catalysed by 3-hydroxyacyl-[acyl-carrier protein] dehydratase / trans-2-decenoyl-[acyl-carrier protein] isomerase: SL003B_0062; 3-hydroxyacyl-[acyl-carrier-protein] dehydratase: fabZ.
(28) trans-Hexadec-2-enoyl-[acp] <=> Hexadecanoyl-[acp]. Hexadecanoyl-[acp] + NAD+ <=> trans-Hexadec-2-enoyl-[acp] + NADH + H+ (R04969, EC 1.3.1.9). Catalysed by enoyl-[acyl-carrier protein] reductase I: SL003B_0064, fabI. Alternatively: Hexadecanoyl-[acp] + NADP+ <=> trans-Hexadec-2-enoyl-[acp] + NADPH + H+ (R04970, EC 1.3.1.10). Catalysed by enoyl-[acyl-carrier protein] reductase I: SL003B_0064, fabI.

Reductive pentose phosphate cycle (Calvin cycle) (module M00165, complete in this genome)
(1) CO2 + D-Ribulose 1,5-bisphosphate <=> 3-Phospho-D-glycerate. D-Ribulose 1,5-bisphosphate + CO2 + H2O <=> 2 3-Phospho-D-glycerate (R00024, EC 4.1.1.39). Catalysed by ribulose-bisphosphate carboxylase large chain: rbcL (SL003B_0988); ribulose-bisphosphate carboxylase small chain: cbbS (SL003B_0987).
(2) 3-Phospho-D-glycerate <=> 3-Phospho-D-glyceroyl phosphate. ATP + 3-Phospho-D-glycerate <=> ADP + 3-Phospho-D-glyceroyl phosphate (R01512, EC 2.7.2.3). Catalysed by phosphoglycerate kinase: pgk (SL003B_0905).
(3) 3-Phospho-D-glyceroyl phosphate <=> D-Glyceraldehyde 3-phosphate. D-Glyceraldehyde 3-phosphate + Orthophosphate + NAD+ <=> 3-Phospho-D-glyceroyl phosphate + NADH + H+ (R01061, EC 1.2.1.12). Catalysed by glyceraldehyde 3-phosphate dehydrogenase (phosphorylating): SL003B_0908.
(4) D-Glyceraldehyde 3-phosphate <=> Glycerone phosphate (R01015, EC 5.3.1.1). Catalysed by triosephosphate isomerase (TIM): tpiA (SL003B_2186).
(5) D-Glyceraldehyde 3-phosphate + Glycerone phosphate <=> D-Fructose 1,6-bisphosphate. D-Fructose 1,6-bisphosphate <=> Glycerone phosphate + D-Glyceraldehyde 3-phosphate (R01068, EC 4.1.2.13). Catalysed by fructose-bisphosphate aldolase, class II: SL003B_0904, SL003B_0989.
(6) D-Fructose 1,6-bisphosphate <=> D-Fructose 6-phosphate. D-Fructose 1,6-bisphosphate + H2O <=> D-Fructose 6-phosphate + Orthophosphate (R00762, EC 3.1.3.11). Catalysed by fructose-1,6-bisphosphatase I: SL003B_0992; fructose-1,6-bisphosphatase II / sedoheptulose-1,7-bisphosphatase: glpX (SL003B_2658).
(7) D-Fructose 6-phosphate + D-Glyceraldehyde 3-phosphate <=> D-Erythrose 4-phosphate + D-Xylulose 5-phosphate (R01067, EC 2.2.1.1). Catalysed by transketolase: SL003B_0909, cbbT (SL003B_0990), SL003B_2450, SL003B_2451.
(8) D-Erythrose 4-phosphate + Glycerone phosphate <=> Sedoheptulose 1,7-bisphosphate. Sedoheptulose 1,7-bisphosphate <=> Glycerone phosphate + D-Erythrose 4-phosphate (R01829, EC 4.1.2.13). Catalysed by fructose-bisphosphate aldolase, class II: SL003B_0904, SL003B_0989.
(9) From the product of step 7: D-Erythrose 4-phosphate + D-Fructose 6-phosphate <=> Sedoheptulose 7-phosphate + D-Glyceraldehyde 3-phosphate. Sedoheptulose 7-phosphate + D-Glyceraldehyde 3-phosphate <=> D-Erythrose 4-phosphate + D-Fructose 6-phosphate (R08575, EC 2.2.1.2). Catalysed by transaldolase: SL003B_4220.
(10) From the product of step 8: Sedoheptulose 1,7-bisphosphate <=> Sedoheptulose 7-phosphate. Sedoheptulose 1,7-bisphosphate + H2O <=> Sedoheptulose 7-phosphate + Orthophosphate (R01845, EC 3.1.3.11, 3.1.3.37). Catalysed by fructose-1,6-bisphosphatase II / sedoheptulose-1,7-bisphosphatase: glpX.
(11) Sedoheptulose 7-phosphate + D-Glyceraldehyde 3-phosphate <=> D-Ribose 5-phosphate + D-Xylulose 5-phosphate (R01641, EC 2.2.1.1). Catalysed by transketolase: SL003B_0909, cbbT, SL003B_2450, SL003B_2451.
(12) D-Ribose 5-phosphate <=> D-Ribulose 5-phosphate (R01056, EC 5.3.1.6). Catalysed by ribose 5-phosphate isomerase A: rpiA (SL003B_2757).
(13) From the product of step 11: D-Xylulose 5-phosphate <=> D-Ribulose 5-phosphate. D-Ribulose 5-phosphate <=> D-Xylulose 5-phosphate (R01529, EC 5.1.3.1). Catalysed by ribulose-phosphate 3-epimerase: SL003B_0985.
(14) D-Ribulose 5-phosphate <=> D-Ribulose 1,5-bisphosphate. ATP + D-Ribulose 5-phosphate <=> ADP + D-Ribulose 1,5-bisphosphate (R01523, EC 2.7.1.19). Catalysed by phosphoribulokinase: SL003B_0991.

Citrate cycle (TCA cycle, Krebs cycle) (module M00009, complete in this genome)
(1) Acetyl-CoA + Oxaloacetate <=> Citrate. Citrate + CoA <=> Acetyl-CoA + H2O + Oxaloacetate (R00351, EC 2.3.3.1). Catalysed by citrate synthase: gltA (SL003B_2107), SL003B_2471.
(2) Citrate <=> Isocitrate. Citrate <=> cis-Aconitate + H2O (R01325, EC 4.2.1.3). Catalysed by aconitate hydratase: SL003B_0255. Then: Isocitrate <=> cis-Aconitate + H2O (R01900, EC 4.2.1.3). Catalysed by aconitate hydratase: SL003B_0255. Alternatively: Citrate <=> Isocitrate (R01324, EC 4.2.1.3). Catalysed by aconitate hydratase: SL003B_0255.
(3) Isocitrate <=> 2-Oxoglutarate. Isocitrate + NADP+ <=> Oxalosuccinate + NADPH + H+ (R01899, EC 1.1.1.42). Catalysed by isocitrate dehydrogenase: SL003B_1563, SL003B_1566. Then: Oxalosuccinate <=> 2-Oxoglutarate + CO2 (R00268, EC 1.1.1.42). Catalysed by isocitrate dehydrogenase: SL003B_1563, SL003B_1566. Alternatively: Isocitrate + NADP+ <=> 2-Oxoglutarate + CO2 + NADPH + H+ (R00267, EC 1.1.1.42). Catalysed by isocitrate dehydrogenase: SL003B_1563, SL003B_1566. Alternatively: Isocitrate + NAD+ <=> 2-Oxoglutarate + CO2 + NADH + H+ (R00709, EC 1.1.1.41). Catalysed by isocitrate dehydrogenase (NAD+): SL003B_0542.
(4) 2-Oxoglutarate + Enzyme N6-(lipoyl)lysine => [Dihydrolipoyllysine-residue succinyltransferase] S-succinyldihydrolipoyllysine. 2-Oxoglutarate + Thiamin diphosphate <=> 3-Carboxy-1-hydroxypropyl-ThPP + CO2 (R00621, EC 1.2.4.2). Catalysed by 2-oxoglutarate dehydrogenase E1 component: sucA (SL003B_4231). Then: 3-Carboxy-1-hydroxypropyl-ThPP + Enzyme N6-(lipoyl)lysine <=> [Dihydrolipoyllysine-residue succinyltransferase] S-succinyldihydrolipoyllysine + Thiamin diphosphate (R03316, EC 1.2.4.2). Catalysed by 2-oxoglutarate dehydrogenase E1 component: sucA. Alternatively: 2-Oxoglutarate + Enzyme N6-(lipoyl)lysine <=> [Dihydrolipoyllysine-residue succinyltransferase] S-succinyldihydrolipoyllysine + CO2 (R01700, EC 1.2.4.2). Catalysed by 2-oxoglutarate dehydrogenase E1 component: sucA.
(5) [Dihydrolipoyllysine-residue succinyltransferase] S-succinyldihydrolipoyllysine => Succinyl-CoA + Enzyme N6-(dihydrolipoyl)lysine. Succinyl-CoA + Enzyme N6-(dihydrolipoyl)lysine <=> CoA + [Dihydrolipoyllysine-residue succinyltransferase] S-succinyldihydrolipoyllysine (R02570, EC 2.3.1.61). Catalysed by 2-oxoglutarate dehydrogenase E2 component (dihydrolipoamide succinyltransferase): sucB (SL003B_4230).
(6) Enzyme N6-(dihydrolipoyl)lysine <=> Enzyme N6-(lipoyl)lysine. Enzyme N6-(dihydrolipoyl)lysine + NAD+ <=> Enzyme N6-(lipoyl)lysine + NADH + H+ (R07618, EC 1.8.1.4). Catalysed by dihydrolipoyl dehydrogenase: SL003B_2318, SL003B_4229.
(7) Succinyl-CoA <=> Succinate. ATP + Succinate + CoA <=> ADP + Orthophosphate + Succinyl-CoA (R00405, EC 6.2.1.5). Catalysed by succinyl-CoA synthetase alpha subunit: SL003B_4232; succinyl-CoA synthetase beta subunit: sucC (SL003B_4233).
(8) Succinate <=> Fumarate. Quinone + Succinate <=> Hydroquinone + Fumarate (R02164, EC 1.3.5.1). Catalysed by succinate dehydrogenase flavoprotein subunit: sdhA (SL003B_0185); succinate dehydrogenase iron-sulfur subunit: sdhB (SL003B_0184); succinate dehydrogenase cytochrome b subunit: SL003B_0187; succinate dehydrogenase membrane anchor subunit: SL003B_0186.
(9) Fumarate <=> (S)-Malate. (S)-Malate <=> Fumarate + H2O (R01082, EC 4.2.1.2). Catalysed by fumarate hydratase, class I: fumB (SL003B_2806); fumarate hydratase, class II: SL003B_0982.
(10) (S)-Malate <=> Oxaloacetate. (S)-Malate + NAD+ <=> Oxaloacetate + NADH + H+ (R00342, EC 1.1.1.37). Catalysed by malate dehydrogenase: mdh (SL003B_4234).

Valine/isoleucine biosynthesis, pyruvate => valine / 2-oxobutanoate => isoleucine (module M00019, complete in this genome)
(1) Pyruvate <=> (S)-2-Acetolactate. (S)-2-Acetolactate + CO2 <=> 2 Pyruvate (R00226, EC 2.2.1.6). Catalysed by acetolactate synthase I/II/III large subunit: SL003B_0544, SL003B_1051, SL003B_1405, SL003B_2526, SL003B_3119, ilvB (SL003B_3165), ilvG (SL003B_3501), alsS (SL003B_4169); acetolactate synthase I/III small subunit: ilvH (SL003B_1404).
(2) (S)-2-Acetolactate <=> 3-Hydroxy-3-methyl-2-oxobutanoic acid (R05071, EC 1.1.1.86). Catalysed by ketol-acid reductoisomerase: SL003B_1397.
(3) 3-Hydroxy-3-methyl-2-oxobutanoic acid => (R)-2,3-Dihydroxy-3-methylbutanoate. (R)-2,3-Dihydroxy-3-methylbutanoate + NADP+ <=> 3-Hydroxy-3-methyl-2-oxobutanoic acid + NADPH + H+ (R04440, EC 1.1.1.86). Catalysed by ketol-acid reductoisomerase: SL003B_1397.
* Alternative to steps 2-3: (S)-2-Acetolactate => (R)-2,3-Dihydroxy-3-methylbutanoate. (R)-2,3-Dihydroxy-3-methylbutanoate + NADP+ <=> (S)-2-Acetolactate + NADPH + H+ (R04439, EC 1.1.1.86). Catalysed by ketol-acid reductoisomerase: SL003B_1397.
(4) (R)-2,3-Dihydroxy-3-methylbutanoate <=> 3-Methyl-2-oxobutanoic acid. (R)-2,3-Dihydroxy-3-methylbutanoate <=> 3-Methyl-2-oxobutanoic acid + H2O (R04441, EC 4.2.1.9). Catalysed by dihydroxy-acid dehydratase: SL003B_2669, SL003B_3167.
(5) 3-Methyl-2-oxobutanoic acid <=> L-Valine. L-Valine + 2-Oxoglutarate <=> 3-Methyl-2-oxobutanoic acid + L-Glutamate (R01214, EC 2.6.1.42). Catalysed by branched-chain amino acid aminotransferase: SL003B_1205, ilvE (SL003B_2765), SL003B_2978.
(6) New starting compound: 2-Oxobutanoate <=> (S)-2-Aceto-2-hydroxybutanoate. Pyruvate + 2-Oxobutanoate <=> (S)-2-Aceto-2-hydroxybutanoate + CO2 (R08648, EC 2.2.1.6). Catalysed by acetolactate synthase I/II/III large subunit: SL003B_0544, SL003B_1051, SL003B_1405, SL003B_2526, SL003B_3119, ilvB, ilvG, alsS; acetolactate synthase I/III small subunit: ilvH.
(7) (S)-2-Aceto-2-hydroxybutanoate <=> (R)-3-Hydroxy-3-methyl-2-oxopentanoate (R05069, EC 1.1.1.86). Catalysed by ketol-acid reductoisomerase: SL003B_1397.
(8) (R)-3-Hydroxy-3-methyl-2-oxopentanoate => (R)-2,3-Dihydroxy-3-methylpentanoate. (R)-2,3-Dihydroxy-3-methylpentanoate + NADP+ <=> (R)-3-Hydroxy-3-methyl-2-oxopentanoate + NADPH + H+ (R05068, EC 1.1.1.86). Catalysed by ketol-acid reductoisomerase: SL003B_1397.
(9) (R)-2,3-Dihydroxy-3-methylpentanoate <=> (S)-3-Methyl-2-oxopentanoic acid. (R)-2,3-Dihydroxy-3-methylpentanoate <=> (S)-3-Methyl-2-oxopentanoic acid + H2O (R05070, EC 4.2.1.9). Catalysed by dihydroxy-acid dehydratase: SL003B_2669, SL003B_3167.
(10) (S)-3-Methyl-2-oxopentanoic acid <=> L-Isoleucine. L-Isoleucine + 2-Oxoglutarate <=> (S)-3-Methyl-2-oxopentanoic acid + L-Glutamate (R02199, EC 2.6.1.42). Catalysed by branched-chain amino acid aminotransferase: SL003B_1205, ilvE, SL003B_2978.

De novo purine biosynthesis, PRPP + glutamine => IMP (module M00048, complete in this genome)
(1) 5-Phospho-alpha-D-ribose 1-diphosphate + L-Glutamine <=> 5-Phosphoribosylamine. 5-Phosphoribosylamine + Diphosphate + L-Glutamate <=> L-Glutamine + 5-Phospho-alpha-D-ribose 1-diphosphate + H2O (R01072, EC 2.4.2.14). Catalysed by amidophosphoribosyltransferase: SL003B_2414.
(2) 5-Phosphoribosylamine <=> 5'-Phosphoribosylglycinamide. ATP + 5-Phosphoribosylamine + Glycine <=> ADP + Orthophosphate + 5'-Phosphoribosylglycinamide (R04144, EC 6.3.4.13). Catalysed by phosphoribosylamine---glycine ligase: SL003B_3420.
(3) 5'-Phosphoribosylglycinamide <=> 5'-Phosphoribosyl-N-formylglycinamide. 10-Formyltetrahydrofolate + 5'-Phosphoribosylglycinamide <=> Tetrahydrofolate + 5'-Phosphoribosyl-N-formylglycinamide (R04325, EC 2.1.2.2). Catalysed by phosphoribosylglycinamide formyltransferase 1: purN (SL003B_2384).
(4) 5'-Phosphoribosyl-N-formylglycinamide <=> 2-(Formamido)-N1-(5'-phosphoribosyl)acetamidine. ATP + 5'-Phosphoribosyl-N-formylglycinamide + L-Glutamine + H2O <=> ADP + Orthophosphate + 2-(Formamido)-N1-(5'-phosphoribosyl)acetamidine + L-Glutamate (R04463, EC 6.3.5.3). Catalysed by phosphoribosylformylglycinamidine synthase subunit PurS: SL003B_1581; phosphoribosylformylglycinamidine synthase subunit PurQ / glutaminase: purQ (SL003B_1580); phosphoribosylformylglycinamidine synthase subunit PurL: purL (SL003B_1576).
(5) 2-(Formamido)-N1-(5'-phosphoribosyl)acetamidine <=> Aminoimidazole ribotide. ATP + 2-(Formamido)-N1-(5'-phosphoribosyl)acetamidine <=> ADP + Orthophosphate + Aminoimidazole ribotide (R04208, EC 6.3.3.1). Catalysed by phosphoribosylformylglycinamidine cyclo-ligase: purM (SL003B_2383).
(6) Aminoimidazole ribotide <=> 5-Carboxyamino-1-(5-phospho-D-ribosyl)imidazole. ATP + Aminoimidazole ribotide + HCO3- <=> ADP + Orthophosphate + 5-Carboxyamino-1-(5-phospho-D-ribosyl)imidazole (R07404, EC 6.3.4.18). Catalysed by 5-(carboxyamino)imidazole ribonucleotide synthase: SL003B_0883.
(7) 5-Carboxyamino-1-(5-phospho-D-ribosyl)imidazole <=> 1-(5-Phospho-D-ribosyl)-5-amino-4-imidazolecarboxylate (R07405, EC 5.4.99.18). Catalysed by 5-(carboxyamino)imidazole ribonucleotide mutase: purE (SL003B_0884).
(8) 1-(5-Phospho-D-ribosyl)-5-amino-4-imidazolecarboxylate <=> 1-(5'-Phosphoribosyl)-5-amino-4-(N-succinocarboxamide)-imidazole. ATP + 1-(5-Phospho-D-ribosyl)-5-amino-4-imidazolecarboxylate + L-Aspartate <=> ADP + Orthophosphate + 1-(5'-Phosphoribosyl)-5-amino-4-(N-succinocarboxamide)-imidazole (R04591, EC 6.3.2.6). Catalysed by phosphoribosylaminoimidazole-succinocarboxamide synthase: purC (SL003B_1582).
(9) 1-(5'-Phosphoribosyl)-5-amino-4-(N-succinocarboxamide)-imidazole <=> 1-(5'-Phosphoribosyl)-5-amino-4-imidazolecarboxamide. 1-(5'-Phosphoribosyl)-5-amino-4-(N-succinocarboxamide)-imidazole <=> Fumarate + 1-(5'-Phosphoribosyl)-5-amino-4-imidazolecarboxamide (R04559, EC 4.3.2.2). Catalysed by adenylosuccinate lyase: SL003B_1588.
(10) 1-(5'-Phosphoribosyl)-5-amino-4-imidazolecarboxamide <=> 1-(5'-Phosphoribosyl)-5-formamido-4-imidazolecarboxamide. 10-Formyltetrahydrofolate + 1-(5'-Phosphoribosyl)-5-amino-4-imidazolecarboxamide <=> Tetrahydrofolate + 1-(5'-Phosphoribosyl)-5-formamido-4-imidazolecarboxamide (R04560, EC 2.1.2.3). Catalysed by phosphoribosylaminoimidazolecarboxamide formyltransferase / IMP cyclohydrolase: purH (SL003B_0148).
(11) 1-(5'-Phosphoribosyl)-5-formamido-4-imidazolecarboxamide <=> IMP. IMP + H2O <=> 1-(5'-Phosphoribosyl)-5-formamido-4-imidazolecarboxamide (R01127, EC 3.5.4.10). Catalysed by phosphoribosylaminoimidazolecarboxamide formyltransferase / IMP cyclohydrolase: purH.

Histidine biosynthesis, PRPP => histidine (module M00026, complete in this genome)
(1) 5-Phospho-alpha-D-ribose 1-diphosphate <=> 1-(5-Phospho-D-ribosyl)-ATP. 1-(5-Phospho-D-ribosyl)-ATP + Diphosphate <=> ATP + 5-Phospho-alpha-D-ribose 1-diphosphate (R01071, EC 2.4.2.17). Catalysed by ATP phosphoribosyltransferase: hisG (SL003B_3468); ATP phosphoribosyltransferase regulatory subunit: hisZ (SL003B_3467).
(2) 1-(5-Phospho-D-ribosyl)-ATP <=> Phosphoribosyl-AMP. 1-(5-Phospho-D-ribosyl)-ATP + H2O <=> Phosphoribosyl-AMP + Diphosphate (R04035, EC 3.6.1.31). Catalysed by phosphoribosyl-ATP pyrophosphohydrolase: hisE (SL003B_0014).
(3) Phosphoribosyl-AMP <=> 5-(5-Phospho-D-ribosylaminoformimino)-1-(5-phosphoribosyl)-imidazole-4-carboxamide. Phosphoribosyl-AMP + H2O <=> 5-(5-Phospho-D-ribosylaminoformimino)-1-(5-phosphoribosyl)-imidazole-4-carboxamide (R04037, EC 3.5.4.19). Catalysed by phosphoribosyl-AMP cyclohydrolase: SL003B_1639.
(4) 5-(5-Phospho-D-ribosylaminoformimino)-1-(5-phosphoribosyl)-imidazole-4-carboxamide <=> N-(5'-Phospho-D-1'-ribulosylformimino)-5-amino-1-(5''-phospho-D-ribosyl)-4-imidazolecarboxamide (R04640, EC 5.3.1.16). Catalysed by phosphoribosylformimino-5-aminoimidazole carboxamide ribotide isomerase: hisA (SL003B_0012).
(5) N-(5'-Phospho-D-1'-ribulosylformimino)-5-amino-1-(5''-phospho-D-ribosyl)-4-imidazolecarboxamide <=> D-erythro-1-(Imidazol-4-yl)glycerol 3-phosphate. N-(5'-Phospho-D-1'-ribulosylformimino)-5-amino-1-(5''-phospho-D-ribosyl)-4-imidazolecarboxamide + L-Glutamine <=> D-erythro-1-(Imidazol-4-yl)glycerol 3-phosphate + 1-(5'-Phosphoribosyl)-5-amino-4-imidazolecarboxamide + L-Glutamate (R04558, EC 4.3.2.10). Catalysed by imidazole glycerol-phosphate synthase subunit HisF: hisF (SL003B_0013); imidazole glycerol-phosphate synthase subunit HisH: hisH (SL003B_0010).
(6) D-erythro-1-(Imidazol-4-yl)glycerol 3-phosphate <=> 3-(Imidazol-4-yl)-2-oxopropyl phosphate. D-erythro-1-(Imidazol-4-yl)glycerol 3-phosphate <=> 3-(Imidazol-4-yl)-2-oxopropyl phosphate + H2O (R03457, EC 4.2.1.19). Catalysed by imidazoleglycerol-phosphate dehydratase: SL003B_0008.
(7) 3-(Imidazol-4-yl)-2-oxopropyl phosphate <=> L-Histidinol phosphate. L-Histidinol phosphate + 2-Oxoglutarate <=> 3-(Imidazol-4-yl)-2-oxopropyl phosphate + L-Glutamate (R03243, EC 2.6.1.9). Catalysed by histidinol-phosphate aminotransferase: SL003B_0213.
(8) L-Histidinol phosphate <=> L-Histidinol. L-Histidinol phosphate + H2O <=> L-Histidinol + Orthophosphate (R03013, EC 3.1.3.15). Catalysed by histidinol-phosphatase: SL003B_0857.
(9) L-Histidinol <=> L-Histidinal. L-Histidinol + NAD+ <=> L-Histidinal + NADH + H+ (R03012, EC 1.1.1.23). Catalysed by histidinol dehydrogenase: hisD (SL003B_3104).
(10) L-Histidinal <=> L-Histidine. L-Histidinal + H2O + NAD+ <=> L-Histidine + NADH + H+ (R01163, EC 1.1.1.23). Catalysed by histidinol dehydrogenase: hisD.

Lysine biosynthesis, succinyl-DAP pathway, aspartate => lysine (module M00016, complete in this genome)
(1) L-Aspartate <=> 4-Phospho-L-aspartate. ATP + L-Aspartate <=> ADP + 4-Phospho-L-aspartate (R00480, EC 2.7.2.4). Catalysed by aspartate kinase: SL003B_0473.
(2) 4-Phospho-L-aspartate <=> L-Aspartate 4-semialdehyde. L-Aspartate 4-semialdehyde + Orthophosphate + NADP+ <=> 4-Phospho-L-aspartate + NADPH + H+ (R02291, EC 1.2.1.11). Catalysed by aspartate-semialdehyde dehydrogenase: asd (SL003B_0363).
(3) L-Aspartate 4-semialdehyde <=> (2S,4S)-4-Hydroxy-2,3,4,5-tetrahydrodipicolinate. L-Aspartate 4-semialdehyde + Pyruvate <=> (2S,4S)-4-Hydroxy-2,3,4,5-tetrahydrodipicolinate + H2O (R10147, EC 4.3.3.7). Catalysed by 4-hydroxy-tetrahydrodipicolinate synthase: SL003B_1864, SL003B_1888, SL003B_2342, dapA (SL003B_3157).
(4) (2S,4S)-4-Hydroxy-2,3,4,5-tetrahydrodipicolinate <=> 2,3,4,5-Tetrahydrodipicolinate. 2,3,4,5-Tetrahydrodipicolinate + NAD+ + H2O <=> (2S,4S)-4-Hydroxy-2,3,4,5-tetrahydrodipicolinate + NADH + H+ (R04198, EC 1.17.1.8). Catalysed by 4-hydroxy-tetrahydrodipicolinate reductase: dapB (SL003B_3156), SL003B_4297. Alternatively: 2,3,4,5-Tetrahydrodipicolinate + NADP+ + H2O <=> (2S,4S)-4-Hydroxy-2,3,4,5-tetrahydrodipicolinate + NADPH + H+ (R04199, EC 1.17.1.8). Catalysed by 4-hydroxy-tetrahydrodipicolinate reductase: dapB, SL003B_4297.
(5) 2,3,4,5-Tetrahydrodipicolinate <=> N-Succinyl-2-L-amino-6-oxoheptanedioate. Succinyl-CoA + 2,3,4,5-Tetrahydrodipicolinate + H2O <=> CoA + N-Succinyl-2-L-amino-6-oxoheptanedioate (R04365, EC 2.3.1.117). Catalysed by 2,3,4,5-tetrahydropyridine-2,6-dicarboxylate N-succinyltransferase: dapD (SL003B_3644).
(6) N-Succinyl-2-L-amino-6-oxoheptanedioate <=> N-Succinyl-LL-2,6-diaminoheptanedioate. N-Succinyl-LL-2,6-diaminoheptanedioate + 2-Oxoglutarate <=> N-Succinyl-2-L-amino-6-oxoheptanedioate + L-Glutamate (R04475, EC 2.6.1.17). Catalysed by acetylornithine/N-succinyldiaminopimelate aminotransferase: argD (SL003B_3273); N-succinyldiaminopimelate aminotransferase: SL003B_2995.
(7) N-Succinyl-LL-2,6-diaminoheptanedioate <=> LL-2,6-Diaminoheptanedioate. N-Succinyl-LL-2,6-diaminoheptanedioate + H2O <=> Succinate + LL-2,6-Diaminoheptanedioate (R02734, EC 3.5.1.18). Catalysed by succinyl-diaminopimelate desuccinylase: SL003B_2881, dapE (SL003B_3646).
(8) LL-2,6-Diaminoheptanedioate <=> meso-2,6-Diaminoheptanedioate (R02735, EC 5.1.1.7). Catalysed by diaminopimelate epimerase: SL003B_0158.
